One subsystem of iCN718 strain model 470.1864, a genome-scale metabolic model of Acinetobacter baumannii strain 470.1864: 5 reactions and 6 genes.

reaction | equation | compartment | EC | gene rule | PMID
Beta-Aminopropion aldehyde NAD+ oxidoreductase | Beta-Aminopropion aldehyde + H2O + NAD+ → Beta-Alanine + 2 H+ + NADH | cytosol | - | ABAYE1028 or ABAYE1460 or ABAYE2333 | -
B alanine pyruvate aminotransferase | Beta-Alanine + Pyruvate ⇌ L-Alanine + Malonate semialdehyde | cytosol | 2.6.1.18 | ABAYE1295 | -
ALAB | 2-Oxoglutarate + Beta-Alanine ⇌ L-Glutamate + All-trans-Octaprenyl diphosphate | cytosol | - | - | -
Aspartate 1-decarboxylase | L-Aspartate + H+ → Beta-Alanine + CO2 | cytosol | 4.1.1.11, 4.1.1.15 | ABAYE2984 | -
CAO | 1 3 Diaminopropane + O2 ⇌ 3 Aminopropanal + Hydrogen peroxide + Ammonium | cytosol | - | tynA [ABAYE1710] | -

Subsystem: beta-Alanine metabolism